A KEGG organism pathway
Organism: Zunongwangia profunda (Prokaryotes > Bacteria > Bacteroidota > Zunongwangia) (part 1 of 7)
The steps and any description are KEGG's general ones. This genome's genes are matched to them by orthology.

## Reaction sequence 1
Step 1: Acetyl-[acyl-carrier protein] + Malonyl-[acyl-carrier protein] <=> Acetoacetyl-[acp]. Acetyl-[acyl-carrier protein] + Malonyl-[acyl-carrier protein] <=> Acetoacetyl-[acp] + CO2 + Acyl-carrier protein (R04355, EC 2.3.1.179, 2.3.1.41). Catalysed by 3-oxoacyl-[acyl-carrier-protein] synthase I: ZPR_2771; 3-oxoacyl-[acyl-carrier-protein] synthase II: ZPR_0279, ZPR_2768, ZPR_4500.
Step 2: Acetoacetyl-[acp] <=> (3R)-3-Hydroxybutanoyl-[acyl-carrier protein]. (3R)-3-Hydroxybutanoyl-[acyl-carrier protein] + NADP+ <=> Acetoacetyl-[acp] + NADPH + H+ (R04533, EC 1.1.1.100). Catalysed by 3-oxoacyl-[acyl-carrier protein] reductase: ZPR_2378, ZPR_2616, ZPR_2775.
Step 3: (3R)-3-Hydroxybutanoyl-[acyl-carrier protein] <=> But-2-enoyl-[acyl-carrier protein]. (3R)-3-Hydroxybutanoyl-[acyl-carrier protein] <=> But-2-enoyl-[acyl-carrier protein] + H2O (R04428, EC 4.2.1.59). Catalysed by 3-hydroxyacyl-[acyl-carrier-protein] dehydratase: ZPR_2764; UDP-3-O-[3-hydroxymyristoyl] N-acetylglucosamine deacetylase / 3-hydroxyacyl-[acyl-carrier-protein] dehydratase: ZPR_2365.
Step 4: But-2-enoyl-[acyl-carrier protein] <=> Butyryl-[acp]. Butyryl-[acp] + NAD+ <=> But-2-enoyl-[acyl-carrier protein] + NADH + H+ (R04429, EC 1.3.1.9). Catalysed by enoyl-[acyl-carrier protein] reductase I: ZPR_3242; enoyl-[acyl-carrier protein] reductase II: ZPR_2920. Alternatively: Butyryl-[acp] + NADP+ <=> But-2-enoyl-[acyl-carrier protein] + NADPH + H+ (R04430, EC 1.3.1.10). Catalysed by enoyl-[acyl-carrier protein] reductase I: ZPR_3242.
Step 5: Butyryl-[acp] + Malonyl-[acyl-carrier protein] <=> 3-Oxohexanoyl-[acp]. Butyryl-[acp] + Malonyl-[acyl-carrier protein] <=> 3-Oxohexanoyl-[acp] + CO2 + Acyl-carrier protein (R04952, EC 2.3.1.179, 2.3.1.41). Catalysed by 3-oxoacyl-[acyl-carrier-protein] synthase I: ZPR_2771; 3-oxoacyl-[acyl-carrier-protein] synthase II: ZPR_0279, ZPR_2768, ZPR_4500.
Step 6: 3-Oxohexanoyl-[acp] <=> (3R)-3-Hydroxyhexanoyl-[acyl-carrier protein]. (3R)-3-Hydroxyhexanoyl-[acyl-carrier protein] + NADP+ <=> 3-Oxohexanoyl-[acp] + NADPH + H+ (R04953, EC 1.1.1.100). Catalysed by 3-oxoacyl-[acyl-carrier protein] reductase: ZPR_2378, ZPR_2616, ZPR_2775.
Step 7: (3R)-3-Hydroxyhexanoyl-[acyl-carrier protein] <=> trans-Hex-2-enoyl-[acp]. (3R)-3-Hydroxyhexanoyl-[acyl-carrier protein] <=> trans-Hex-2-enoyl-[acp] + H2O (R04954, EC 4.2.1.59). Catalysed by 3-hydroxyacyl-[acyl-carrier-protein] dehydratase: ZPR_2764; UDP-3-O-[3-hydroxymyristoyl] N-acetylglucosamine deacetylase / 3-hydroxyacyl-[acyl-carrier-protein] dehydratase: ZPR_2365.
Step 8: trans-Hex-2-enoyl-[acp] <=> Hexanoyl-[acp]. Hexanoyl-[acp] + NAD+ <=> trans-Hex-2-enoyl-[acp] + NADH + H+ (R04955, EC 1.3.1.9). Catalysed by enoyl-[acyl-carrier protein] reductase I: ZPR_3242; enoyl-[acyl-carrier protein] reductase II: ZPR_2920. Alternatively: Hexanoyl-[acp] + NADP+ <=> trans-Hex-2-enoyl-[acp] + NADPH + H+ (R04956, EC 1.3.1.10). Catalysed by enoyl-[acyl-carrier protein] reductase I: ZPR_3242.
Step 9: Hexanoyl-[acp] + Malonyl-[acyl-carrier protein] <=> 3-Oxooctanoyl-[acp]. Hexanoyl-[acp] + Malonyl-[acyl-carrier protein] <=> 3-Oxooctanoyl-[acp] + CO2 + Acyl-carrier protein (R04957, EC 2.3.1.179, 2.3.1.41). Catalysed by 3-oxoacyl-[acyl-carrier-protein] synthase I: ZPR_2771; 3-oxoacyl-[acyl-carrier-protein] synthase II: ZPR_0279, ZPR_2768, ZPR_4500.
Step 10: 3-Oxooctanoyl-[acp] <=> (3R)-3-Hydroxyoctanoyl-[acyl-carrier protein]. (3R)-3-Hydroxyoctanoyl-[acyl-carrier protein] + NADP+ <=> 3-Oxooctanoyl-[acp] + NADPH + H+ (R04536, EC 1.1.1.100). Catalysed by 3-oxoacyl-[acyl-carrier protein] reductase: ZPR_2378, ZPR_2616, ZPR_2775.
Step 11: (3R)-3-Hydroxyoctanoyl-[acyl-carrier protein] <=> trans-Oct-2-enoyl-[acp]. (3R)-3-Hydroxyoctanoyl-[acyl-carrier protein] <=> trans-Oct-2-enoyl-[acp] + H2O (R04537, EC 4.2.1.59). Catalysed by 3-hydroxyacyl-[acyl-carrier-protein] dehydratase: ZPR_2764; UDP-3-O-[3-hydroxymyristoyl] N-acetylglucosamine deacetylase / 3-hydroxyacyl-[acyl-carrier-protein] dehydratase: ZPR_2365.
Step 12: trans-Oct-2-enoyl-[acp] <=> Octanoyl-[acp]. Octanoyl-[acp] + NAD+ <=> trans-Oct-2-enoyl-[acp] + NADH + H+ (R04958, EC 1.3.1.9). Catalysed by enoyl-[acyl-carrier protein] reductase I: ZPR_3242; enoyl-[acyl-carrier protein] reductase II: ZPR_2920. Alternatively: Octanoyl-[acp] + NADP+ <=> trans-Oct-2-enoyl-[acp] + NADPH + H+ (R04959, EC 1.3.1.10). Catalysed by enoyl-[acyl-carrier protein] reductase I: ZPR_3242.
Step 13: Octanoyl-[acp] + Malonyl-[acyl-carrier protein] <=> 3-Oxodecanoyl-[acp]. Octanoyl-[acp] + Malonyl-[acyl-carrier protein] <=> 3-Oxodecanoyl-[acp] + CO2 + Acyl-carrier protein (R04960, EC 2.3.1.179, 2.3.1.41). Catalysed by 3-oxoacyl-[acyl-carrier-protein] synthase I: ZPR_2771; 3-oxoacyl-[acyl-carrier-protein] synthase II: ZPR_0279, ZPR_2768, ZPR_4500.
Step 14: 3-Oxodecanoyl-[acp] <=> (3R)-3-Hydroxydecanoyl-[acyl-carrier protein]. (3R)-3-Hydroxydecanoyl-[acyl-carrier protein] + NADP+ <=> 3-Oxodecanoyl-[acp] + NADPH (R04534, EC 1.1.1.100). Catalysed by 3-oxoacyl-[acyl-carrier protein] reductase: ZPR_2378, ZPR_2616, ZPR_2775.
Step 15: (3R)-3-Hydroxydecanoyl-[acyl-carrier protein] <=> trans-Dec-2-enoyl-[acp]. (3R)-3-Hydroxydecanoyl-[acyl-carrier protein] <=> trans-Dec-2-enoyl-[acp] + H2O (R04535, EC 4.2.1.59). Catalysed by 3-hydroxyacyl-[acyl-carrier-protein] dehydratase: ZPR_2764; UDP-3-O-[3-hydroxymyristoyl] N-acetylglucosamine deacetylase / 3-hydroxyacyl-[acyl-carrier-protein] dehydratase: ZPR_2365.
Step 16: trans-Dec-2-enoyl-[acp] <=> Decanoyl-[acp]. Decanoyl-[acp] + NAD+ <=> trans-Dec-2-enoyl-[acp] + NADH + H+ (R04961, EC 1.3.1.9). Catalysed by enoyl-[acyl-carrier protein] reductase I: ZPR_3242; enoyl-[acyl-carrier protein] reductase II: ZPR_2920. Alternatively: Decanoyl-[acp] + NADP+ <=> trans-Dec-2-enoyl-[acp] + NADPH + H+ (R04962, EC 1.3.1.10). Catalysed by enoyl-[acyl-carrier protein] reductase I: ZPR_3242.
Step 17: Decanoyl-[acp] + Malonyl-[acyl-carrier protein] <=> 3-Oxododecanoyl-[acp]. Decanoyl-[acp] + Malonyl-[acyl-carrier protein] <=> 3-Oxododecanoyl-[acp] + CO2 + Acyl-carrier protein (R04963, EC 2.3.1.179, 2.3.1.41). Catalysed by 3-oxoacyl-[acyl-carrier-protein] synthase I: ZPR_2771; 3-oxoacyl-[acyl-carrier-protein] synthase II: ZPR_0279, ZPR_2768, ZPR_4500.
Step 18: 3-Oxododecanoyl-[acp] <=> (3R)-3-Hydroxydodecanoyl-[acyl-carrier protein]. (3R)-3-Hydroxydodecanoyl-[acyl-carrier protein] + NADP+ <=> 3-Oxododecanoyl-[acp] + NADPH + H+ (R04964, EC 1.1.1.100). Catalysed by 3-oxoacyl-[acyl-carrier protein] reductase: ZPR_2378, ZPR_2616, ZPR_2775.
Step 19: (3R)-3-Hydroxydodecanoyl-[acyl-carrier protein] <=> trans-Dodec-2-enoyl-[acp]. (3R)-3-Hydroxydodecanoyl-[acyl-carrier protein] <=> trans-Dodec-2-enoyl-[acp] + H2O (R04965, EC 4.2.1.59). Catalysed by 3-hydroxyacyl-[acyl-carrier-protein] dehydratase: ZPR_2764; UDP-3-O-[3-hydroxymyristoyl] N-acetylglucosamine deacetylase / 3-hydroxyacyl-[acyl-carrier-protein] dehydratase: ZPR_2365.
Step 20: trans-Dodec-2-enoyl-[acp] <=> Dodecanoyl-[acyl-carrier protein]. Dodecanoyl-[acyl-carrier protein] + NAD+ <=> trans-Dodec-2-enoyl-[acp] + NADH + H+ (R04724, EC 1.3.1.9). Catalysed by enoyl-[acyl-carrier protein] reductase I: ZPR_3242; enoyl-[acyl-carrier protein] reductase II: ZPR_2920. Alternatively: Dodecanoyl-[acyl-carrier protein] + NADP+ <=> trans-Dodec-2-enoyl-[acp] + NADPH + H+ (R04725, EC 1.3.1.10). Catalysed by enoyl-[acyl-carrier protein] reductase I: ZPR_3242.
Step 21: Dodecanoyl-[acyl-carrier protein] + Malonyl-[acyl-carrier protein] <=> 3-Oxotetradecanoyl-[acp]. Dodecanoyl-[acyl-carrier protein] + Malonyl-[acyl-carrier protein] <=> 3-Oxotetradecanoyl-[acp] + CO2 + Acyl-carrier protein (R04726, EC 2.3.1.179, 2.3.1.41). Catalysed by 3-oxoacyl-[acyl-carrier-protein] synthase I: ZPR_2771; 3-oxoacyl-[acyl-carrier-protein] synthase II: ZPR_0279, ZPR_2768, ZPR_4500.
Step 22: 3-Oxotetradecanoyl-[acp] <=> (3R)-3-Hydroxytetradecanoyl-[acyl-carrier protein]. (3R)-3-Hydroxytetradecanoyl-[acyl-carrier protein] + NADP+ <=> 3-Oxotetradecanoyl-[acp] + NADPH + H+ (R04566, EC 1.1.1.100). Catalysed by 3-oxoacyl-[acyl-carrier protein] reductase: ZPR_2378, ZPR_2616, ZPR_2775.
Step 23: (3R)-3-Hydroxytetradecanoyl-[acyl-carrier protein] <=> trans-Tetradec-2-enoyl-[acp]. (3R)-3-Hydroxytetradecanoyl-[acyl-carrier protein] <=> trans-Tetradec-2-enoyl-[acp] + H2O (R04568, EC 4.2.1.59). Catalysed by 3-hydroxyacyl-[acyl-carrier-protein] dehydratase: ZPR_2764; UDP-3-O-[3-hydroxymyristoyl] N-acetylglucosamine deacetylase / 3-hydroxyacyl-[acyl-carrier-protein] dehydratase: ZPR_2365.
Step 24: trans-Tetradec-2-enoyl-[acp] <=> Tetradecanoyl-[acp]. Tetradecanoyl-[acp] + NAD+ <=> trans-Tetradec-2-enoyl-[acp] + NADH + H+ (R04966, EC 1.3.1.9). Catalysed by enoyl-[acyl-carrier protein] reductase I: ZPR_3242; enoyl-[acyl-carrier protein] reductase II: ZPR_2920. Alternatively: Tetradecanoyl-[acp] + NADP+ <=> trans-Tetradec-2-enoyl-[acp] + NADPH + H+ (R04967, EC 1.3.1.10). Catalysed by enoyl-[acyl-carrier protein] reductase I: ZPR_3242.
Step 25: Tetradecanoyl-[acp] + Malonyl-[acyl-carrier protein] <=> 3-Oxohexadecanoyl-[acp]. Tetradecanoyl-[acp] + Malonyl-[acyl-carrier protein] <=> 3-Oxohexadecanoyl-[acp] + CO2 + Acyl-carrier protein (R04968, EC 2.3.1.179, 2.3.1.41). Catalysed by 3-oxoacyl-[acyl-carrier-protein] synthase I: ZPR_2771; 3-oxoacyl-[acyl-carrier-protein] synthase II: ZPR_0279, ZPR_2768, ZPR_4500.
Step 26: 3-Oxohexadecanoyl-[acp] <=> (3R)-3-Hydroxypalmitoyl-[acyl-carrier protein]. (3R)-3-Hydroxypalmitoyl-[acyl-carrier protein] + NADP+ <=> 3-Oxohexadecanoyl-[acp] + NADPH + H+ (R04543, EC 1.1.1.100). Catalysed by 3-oxoacyl-[acyl-carrier protein] reductase: ZPR_2378, ZPR_2616, ZPR_2775.
Step 27: (3R)-3-Hydroxypalmitoyl-[acyl-carrier protein] <=> trans-Hexadec-2-enoyl-[acp]. (3R)-3-Hydroxypalmitoyl-[acyl-carrier protein] <=> trans-Hexadec-2-enoyl-[acp] + H2O (R04544, EC 4.2.1.59). Catalysed by 3-hydroxyacyl-[acyl-carrier-protein] dehydratase: ZPR_2764; UDP-3-O-[3-hydroxymyristoyl] N-acetylglucosamine deacetylase / 3-hydroxyacyl-[acyl-carrier-protein] dehydratase: ZPR_2365.
Step 28: trans-Hexadec-2-enoyl-[acp] <=> Hexadecanoyl-[acp]. Hexadecanoyl-[acp] + NAD+ <=> trans-Hexadec-2-enoyl-[acp] + NADH + H+ (R04969, EC 1.3.1.9). Catalysed by enoyl-[acyl-carrier protein] reductase I: ZPR_3242; enoyl-[acyl-carrier protein] reductase II: ZPR_2920. Alternatively: Hexadecanoyl-[acp] + NADP+ <=> trans-Hexadec-2-enoyl-[acp] + NADPH + H+ (R04970, EC 1.3.1.10). Catalysed by enoyl-[acyl-carrier protein] reductase I: ZPR_3242.

## Reaction sequence 2
Step 1: Acetyl-CoA + Oxaloacetate <=> Citrate. Citrate + CoA <=> Acetyl-CoA + H2O + Oxaloacetate (R00351, EC 2.3.3.1). Catalysed by citrate synthase: ZPR_3845.
Step 2: Citrate <=> Isocitrate. Citrate <=> cis-Aconitate + H2O (R01325, EC 4.2.1.3). Catalysed by aconitate hydratase: ZPR_0870, ZPR_2691. Then: Isocitrate <=> cis-Aconitate + H2O (R01900, EC 4.2.1.3). Catalysed by aconitate hydratase: ZPR_0870, ZPR_2691. Alternatively: Citrate <=> Isocitrate (R01324, EC 4.2.1.3). Catalysed by aconitate hydratase: ZPR_0870, ZPR_2691.
Step 3: Isocitrate <=> 2-Oxoglutarate. Isocitrate + NADP+ <=> Oxalosuccinate + NADPH + H+ (R01899, EC 1.1.1.42). Catalysed by isocitrate dehydrogenase: ZPR_3604. Then: Oxalosuccinate <=> 2-Oxoglutarate + CO2 (R00268, EC 1.1.1.42). Catalysed by isocitrate dehydrogenase: ZPR_3604. Alternatively: Isocitrate + NADP+ <=> 2-Oxoglutarate + CO2 + NADPH + H+ (R00267, EC 1.1.1.42). Catalysed by isocitrate dehydrogenase: ZPR_3604.
Step 4: 2-Oxoglutarate + Enzyme N6-(lipoyl)lysine => [Dihydrolipoyllysine-residue succinyltransferase] S-succinyldihydrolipoyllysine. 2-Oxoglutarate + Thiamin diphosphate <=> 3-Carboxy-1-hydroxypropyl-ThPP + CO2 (R00621, EC 1.2.4.2). Catalysed by 2-oxoglutarate dehydrogenase E1 component: ZPR_4553. Then: 3-Carboxy-1-hydroxypropyl-ThPP + Enzyme N6-(lipoyl)lysine <=> [Dihydrolipoyllysine-residue succinyltransferase] S-succinyldihydrolipoyllysine + Thiamin diphosphate (R03316, EC 1.2.4.2). Catalysed by 2-oxoglutarate dehydrogenase E1 component: ZPR_4553. Alternatively: 2-Oxoglutarate + Enzyme N6-(lipoyl)lysine <=> [Dihydrolipoyllysine-residue succinyltransferase] S-succinyldihydrolipoyllysine + CO2 (R01700, EC 1.2.4.2). Catalysed by 2-oxoglutarate dehydrogenase E1 component: ZPR_4553.
Step 5: [Dihydrolipoyllysine-residue succinyltransferase] S-succinyldihydrolipoyllysine => Succinyl-CoA + Enzyme N6-(dihydrolipoyl)lysine. Succinyl-CoA + Enzyme N6-(dihydrolipoyl)lysine <=> CoA + [Dihydrolipoyllysine-residue succinyltransferase] S-succinyldihydrolipoyllysine (R02570, EC 2.3.1.61). Catalysed by 2-oxoglutarate dehydrogenase E2 component (dihydrolipoamide succinyltransferase): ZPR_1235, ZPR_4552.
Step 6: Enzyme N6-(dihydrolipoyl)lysine <=> Enzyme N6-(lipoyl)lysine. Enzyme N6-(dihydrolipoyl)lysine + NAD+ <=> Enzyme N6-(lipoyl)lysine + NADH + H+ (R07618, EC 1.8.1.4). Catalysed by dihydrolipoyl dehydrogenase: ZPR_0633, ZPR_1874, ZPR_2851, ZPR_4064.
Step 7: Succinyl-CoA <=> Succinate. ATP + Succinate + CoA <=> ADP + Orthophosphate + Succinyl-CoA (R00405, EC 6.2.1.5). Catalysed by succinyl-CoA synthetase alpha subunit: ZPR_2376; succinyl-CoA synthetase beta subunit: ZPR_1645.
Step 8: Succinate <=> Fumarate. Quinone + Succinate <=> Hydroquinone + Fumarate (R02164, EC 1.3.5.1). Catalysed by succinate dehydrogenase flavoprotein subunit: ZPR_0231, ZPR_1359; succinate dehydrogenase iron-sulfur subunit: ZPR_0232, ZPR_1360; succinate dehydrogenase cytochrome b subunit: ZPR_0230, ZPR_1358.
Step 9: Fumarate <=> (S)-Malate. (S)-Malate <=> Fumarate + H2O (R01082, EC 4.2.1.2). Catalysed by fumarate hydratase, class II: ZPR_2328.
Step 10: (S)-Malate <=> Oxaloacetate. (S)-Malate + NAD+ <=> Oxaloacetate + NADH + H+ (R00342, EC 1.1.1.37). Catalysed by malate dehydrogenase: ZPR_3792. Alternatively: (S)-Malate + Quinone <=> Oxaloacetate + Hydroquinone (R00361, EC 1.1.5.4). Catalysed by malate dehydrogenase (quinone): ZPR_1178.

## Reaction sequence 3
Step 1: beta-D-Glucose 6-phosphate <=> D-Glucono-1,5-lactone 6-phosphate. beta-D-Glucose 6-phosphate + NADP+ <=> D-Glucono-1,5-lactone 6-phosphate + NADPH + H+ (R02736, EC 1.1.1.363, 1.1.1.49). Catalysed by glucose-6-phosphate 1-dehydrogenase: ZPR_2642. Alternatively: beta-D-Glucose 6-phosphate + NAD+ <=> D-Glucono-1,5-lactone 6-phosphate + NADH + H+ (R10907, EC 1.1.1.363). Catalysed by glucose-6-phosphate 1-dehydrogenase: ZPR_2642.
Step 2: D-Glucono-1,5-lactone 6-phosphate <=> 6-Phospho-D-gluconate. D-Glucono-1,5-lactone 6-phosphate + H2O <=> 6-Phospho-D-gluconate (R02035, EC 3.1.1.31). Catalysed by 6-phosphogluconolactonase: ZPR_2643; 6-phosphogluconolactonase: ZPR_2011.
Step 3: 6-Phospho-D-gluconate <=> D-Ribulose 5-phosphate. 6-Phospho-D-gluconate + NADP+ <=> D-Ribulose 5-phosphate + CO2 + NADPH + H+ (R01528, EC 1.1.1.44). Catalysed by 6-phosphogluconate dehydrogenase: ZPR_2641. Alternatively: 6-Phospho-D-gluconate + NAD+ <=> D-Ribulose 5-phosphate + CO2 + NADH + H+ (R10221, EC 1.1.1.343). Catalysed by 6-phosphogluconate dehydrogenase: ZPR_2641.
Step 4: D-Ribulose 5-phosphate <=> D-Xylulose 5-phosphate (R01529, EC 5.1.3.1). Catalysed by ribulose-phosphate 3-epimerase: ZPR_0923.
Step 5: From the product of step 3: D-Ribulose 5-phosphate <=> D-Ribose 5-phosphate. D-Ribose 5-phosphate <=> D-Ribulose 5-phosphate (R01056, EC 5.3.1.6). Catalysed by ribose 5-phosphate isomerase B: ZPR_0013, ZPR_2640.
Step 6: D-Ribose 5-phosphate + D-Xylulose 5-phosphate <=> Sedoheptulose 7-phosphate + D-Glyceraldehyde 3-phosphate. Sedoheptulose 7-phosphate + D-Glyceraldehyde 3-phosphate <=> D-Ribose 5-phosphate + D-Xylulose 5-phosphate (R01641, EC 2.2.1.1). Catalysed by transketolase: ZPR_0892, ZPR_0893.
Step 7: Sedoheptulose 7-phosphate + D-Glyceraldehyde 3-phosphate <=> D-Erythrose 4-phosphate + D-Fructose 6-phosphate (R08575, EC 2.2.1.2). Catalysed by transaldolase: ZPR_1227.
Step 8: D-Erythrose 4-phosphate + D-Xylulose 5-phosphate <=> D-Fructose 6-phosphate + D-Glyceraldehyde 3-phosphate. D-Fructose 6-phosphate + D-Glyceraldehyde 3-phosphate <=> D-Erythrose 4-phosphate + D-Xylulose 5-phosphate (R01067, EC 2.2.1.1). Catalysed by transketolase: ZPR_0892, ZPR_0893.
Step 9: D-Fructose 6-phosphate <=> alpha-D-Glucose 6-phosphate. alpha-D-Glucose 6-phosphate <=> D-Fructose 6-phosphate (R13199, EC 5.3.1.9). Catalysed by glucose-6-phosphate isomerase: ZPR_0194.
Step 10: alpha-D-Glucose 6-phosphate <=> beta-D-Glucose 6-phosphate (R02739, EC 5.3.1.9). Catalysed by glucose-6-phosphate isomerase: ZPR_0194.

## Reaction sequence 4
Step 1: L-Glutamate <=> L-Glutamyl-tRNA(Glu). tRNA(Glu) + L-Glutamate + ATP <=> L-Glutamyl-tRNA(Glu) + Diphosphate + AMP (R05578, EC 6.1.1.17). Catalysed by glutamyl-tRNA synthetase: ZPR_0027.
Step 2: L-Glutamyl-tRNA(Glu) <=> (S)-4-Amino-5-oxopentanoate. L-Glutamyl-tRNA(Glu) + NADPH + H+ <=> (S)-4-Amino-5-oxopentanoate + tRNA(Glu) + NADP+ (R04109, EC 1.2.1.70). Catalysed by glutamyl-tRNA reductase: ZPR_0113.
Step 3: (S)-4-Amino-5-oxopentanoate <=> 5-Aminolevulinate. 5-Aminolevulinate <=> (S)-4-Amino-5-oxopentanoate (R02272, EC 5.4.3.8). Catalysed by glutamate-1-semialdehyde 2,1-aminomutase: ZPR_0797.
Step 4: 5-Aminolevulinate <=> Porphobilinogen. 2 5-Aminolevulinate <=> Porphobilinogen + 2 H2O (R00036, EC 4.2.1.24). Catalysed by porphobilinogen synthase: ZPR_0105.
Step 5: Porphobilinogen <=> Hydroxymethylbilane. 4 Porphobilinogen + H2O <=> Hydroxymethylbilane + 4 Ammonia (R00084, EC 2.5.1.61). Catalysed by hydroxymethylbilane synthase: ZPR_0112.
Step 6: Hydroxymethylbilane <=> Uroporphyrinogen III. Hydroxymethylbilane <=> Uroporphyrinogen III + H2O (R03165, EC 4.2.1.75). Catalysed by uroporphyrinogen-III synthase: ZPR_0111, ZPR_0488.
Step 7: Uroporphyrinogen III <=> Coproporphyrinogen III. Uroporphyrinogen III <=> Coproporphyrinogen III + 4 CO2 (R03197, EC 4.1.1.37). Catalysed by uroporphyrinogen decarboxylase: ZPR_0110.
Step 8: Coproporphyrinogen III <=> Protoporphyrinogen IX. Coproporphyrinogen III + Oxygen <=> Protoporphyrinogen IX + 2 CO2 + 2 H2O (R03220, EC 1.3.3.3). Catalysed by coproporphyrinogen III oxidase: ZPR_0107. Alternatively: Coproporphyrinogen III + 2 S-Adenosyl-L-methionine <=> Protoporphyrinogen IX + 2 CO2 + 2 L-Methionine + 2 5'-Deoxyadenosine (R06895, EC 1.3.98.3). Catalysed by oxygen-independent coproporphyrinogen III oxidase: ZPR_1915.
Step 9: Protoporphyrinogen IX <=> Protoporphyrin. Protoporphyrinogen IX + 3 Quinone <=> Protoporphyrin + 3 Hydroquinone (R09489, EC 1.3.5.3). Catalysed by menaquinone-dependent protoporphyrinogen oxidase: ZPR_1057. Alternatively: Protoporphyrinogen IX + 3 Acceptor <=> Protoporphyrin + 3 Reduced acceptor (R12605, EC 1.3.99.-). Catalysed by protoporphyrinogen IX oxidase: ZPR_0118.
Step 10: Protoporphyrin <=> Heme. Protoporphyrin + Fe2+ <=> Heme + 2 H+ (R00310, EC 4.98.1.1). Catalysed by protoporphyrin/coproporphyrin ferrochelatase: ZPR_0116.

## Reaction sequence 5
Step 1: Pyruvate <=> (S)-2-Acetolactate. (S)-2-Acetolactate + CO2 <=> 2 Pyruvate (R00226, EC 2.2.1.6). Catalysed by acetolactate synthase I/II/III large subunit: ZPR_2802; acetolactate synthase I/III small subunit: ZPR_2801.
Step 2: (S)-2-Acetolactate <=> 3-Hydroxy-3-methyl-2-oxobutanoic acid (R05071, EC 1.1.1.86). Catalysed by ketol-acid reductoisomerase: ZPR_2800.
Step 3: 3-Hydroxy-3-methyl-2-oxobutanoic acid => (R)-2,3-Dihydroxy-3-methylbutanoate. (R)-2,3-Dihydroxy-3-methylbutanoate + NADP+ <=> 3-Hydroxy-3-methyl-2-oxobutanoic acid + NADPH + H+ (R04440, EC 1.1.1.86). Catalysed by ketol-acid reductoisomerase: ZPR_2800.
  Alternative to steps 2-3: (S)-2-Acetolactate => (R)-2,3-Dihydroxy-3-methylbutanoate. (R)-2,3-Dihydroxy-3-methylbutanoate + NADP+ <=> (S)-2-Acetolactate + NADPH + H+ (R04439, EC 1.1.1.86). Catalysed by ketol-acid reductoisomerase: ZPR_2800.
Step 4: (R)-2,3-Dihydroxy-3-methylbutanoate <=> 3-Methyl-2-oxobutanoic acid. (R)-2,3-Dihydroxy-3-methylbutanoate <=> 3-Methyl-2-oxobutanoic acid + H2O (R04441, EC 4.2.1.9). Catalysed by dihydroxy-acid dehydratase: ZPR_2803.
Step 5: 3-Methyl-2-oxobutanoic acid <=> L-Valine. L-Valine + 2-Oxoglutarate <=> 3-Methyl-2-oxobutanoic acid + L-Glutamate (R01214, EC 2.6.1.42). Catalysed by branched-chain amino acid aminotransferase: ZPR_1637, ZPR_2522, ZPR_3127.
Step 6: New starting compound: 2-Oxobutanoate <=> (S)-2-Aceto-2-hydroxybutanoate. Pyruvate + 2-Oxobutanoate <=> (S)-2-Aceto-2-hydroxybutanoate + CO2 (R08648, EC 2.2.1.6). Catalysed by acetolactate synthase I/II/III large subunit: ZPR_2802; acetolactate synthase I/III small subunit: ZPR_2801.
Step 7: (S)-2-Aceto-2-hydroxybutanoate <=> (R)-3-Hydroxy-3-methyl-2-oxopentanoate (R05069, EC 1.1.1.86). Catalysed by ketol-acid reductoisomerase: ZPR_2800.
Step 8: (R)-3-Hydroxy-3-methyl-2-oxopentanoate => (R)-2,3-Dihydroxy-3-methylpentanoate. (R)-2,3-Dihydroxy-3-methylpentanoate + NADP+ <=> (R)-3-Hydroxy-3-methyl-2-oxopentanoate + NADPH + H+ (R05068, EC 1.1.1.86). Catalysed by ketol-acid reductoisomerase: ZPR_2800.
Step 9: (R)-2,3-Dihydroxy-3-methylpentanoate <=> (S)-3-Methyl-2-oxopentanoic acid. (R)-2,3-Dihydroxy-3-methylpentanoate <=> (S)-3-Methyl-2-oxopentanoic acid + H2O (R05070, EC 4.2.1.9). Catalysed by dihydroxy-acid dehydratase: ZPR_2803.
Step 10: (S)-3-Methyl-2-oxopentanoic acid <=> L-Isoleucine. L-Isoleucine + 2-Oxoglutarate <=> (S)-3-Methyl-2-oxopentanoic acid + L-Glutamate (R02199, EC 2.6.1.42). Catalysed by branched-chain amino acid aminotransferase: ZPR_1637, ZPR_2522, ZPR_3127.

## Reaction sequence 6
Step 1: 5-Phospho-alpha-D-ribose 1-diphosphate + L-Glutamine <=> 5-Phosphoribosylamine. 5-Phosphoribosylamine + Diphosphate + L-Glutamate <=> L-Glutamine + 5-Phospho-alpha-D-ribose 1-diphosphate + H2O (R01072, EC 2.4.2.14). Catalysed by amidophosphoribosyltransferase: ZPR_0274.
Step 2: 5-Phosphoribosylamine <=> 5'-Phosphoribosylglycinamide. ATP + 5-Phosphoribosylamine + Glycine <=> ADP + Orthophosphate + 5'-Phosphoribosylglycinamide (R04144, EC 6.3.4.13). Catalysed by phosphoribosylamine---glycine ligase: ZPR_0046.
Step 3: 5'-Phosphoribosylglycinamide <=> 5'-Phosphoribosyl-N-formylglycinamide. 10-Formyltetrahydrofolate + 5'-Phosphoribosylglycinamide <=> Tetrahydrofolate + 5'-Phosphoribosyl-N-formylglycinamide (R04325, EC 2.1.2.2). Catalysed by phosphoribosylglycinamide formyltransferase 1: ZPR_0277, ZPR_1114.
Step 4: 5'-Phosphoribosyl-N-formylglycinamide <=> 2-(Formamido)-N1-(5'-phosphoribosyl)acetamidine. ATP + 5'-Phosphoribosyl-N-formylglycinamide + L-Glutamine + H2O <=> ADP + Orthophosphate + 2-(Formamido)-N1-(5'-phosphoribosyl)acetamidine + L-Glutamate (R04463, EC 6.3.5.3). Catalysed by phosphoribosylformylglycinamidine synthase: ZPR_2473.
Step 5: 2-(Formamido)-N1-(5'-phosphoribosyl)acetamidine <=> Aminoimidazole ribotide. ATP + 2-(Formamido)-N1-(5'-phosphoribosyl)acetamidine <=> ADP + Orthophosphate + Aminoimidazole ribotide (R04208, EC 6.3.3.1). Catalysed by phosphoribosylformylglycinamidine cyclo-ligase: ZPR_3153.
Step 6: Aminoimidazole ribotide <=> 5-Carboxyamino-1-(5-phospho-D-ribosyl)imidazole. ATP + Aminoimidazole ribotide + HCO3- <=> ADP + Orthophosphate + 5-Carboxyamino-1-(5-phospho-D-ribosyl)imidazole (R07404, EC 6.3.4.18). Catalysed by 5-(carboxyamino)imidazole ribonucleotide synthase: ZPR_3903.
Step 7: 5-Carboxyamino-1-(5-phospho-D-ribosyl)imidazole <=> 1-(5-Phospho-D-ribosyl)-5-amino-4-imidazolecarboxylate (R07405, EC 5.4.99.18). Catalysed by 5-(carboxyamino)imidazole ribonucleotide mutase: ZPR_3904.
Step 8: 1-(5-Phospho-D-ribosyl)-5-amino-4-imidazolecarboxylate <=> 1-(5'-Phosphoribosyl)-5-amino-4-(N-succinocarboxamide)-imidazole. ATP + 1-(5-Phospho-D-ribosyl)-5-amino-4-imidazolecarboxylate + L-Aspartate <=> ADP + Orthophosphate + 1-(5'-Phosphoribosyl)-5-amino-4-(N-succinocarboxamide)-imidazole (R04591, EC 6.3.2.6). Catalysed by phosphoribosylaminoimidazole-succinocarboxamide synthase: ZPR_1837.
Step 9: 1-(5'-Phosphoribosyl)-5-amino-4-(N-succinocarboxamide)-imidazole <=> 1-(5'-Phosphoribosyl)-5-amino-4-imidazolecarboxamide. 1-(5'-Phosphoribosyl)-5-amino-4-(N-succinocarboxamide)-imidazole <=> Fumarate + 1-(5'-Phosphoribosyl)-5-amino-4-imidazolecarboxamide (R04559, EC 4.3.2.2). Catalysed by adenylosuccinate lyase: ZPR_2104.
Step 10: 1-(5'-Phosphoribosyl)-5-amino-4-imidazolecarboxamide <=> 1-(5'-Phosphoribosyl)-5-formamido-4-imidazolecarboxamide. 10-Formyltetrahydrofolate + 1-(5'-Phosphoribosyl)-5-amino-4-imidazolecarboxamide <=> Tetrahydrofolate + 1-(5'-Phosphoribosyl)-5-formamido-4-imidazolecarboxamide (R04560, EC 2.1.2.3). Catalysed by phosphoribosylaminoimidazolecarboxamide formyltransferase / IMP cyclohydrolase: ZPR_0662.
Step 11: 1-(5'-Phosphoribosyl)-5-formamido-4-imidazolecarboxamide <=> IMP. IMP + H2O <=> 1-(5'-Phosphoribosyl)-5-formamido-4-imidazolecarboxamide (R01127, EC 3.5.4.10). Catalysed by phosphoribosylaminoimidazolecarboxamide formyltransferase / IMP cyclohydrolase: ZPR_0662.

## Reaction sequence 7
Step 1: alpha-D-Glucose <=> alpha-D-Glucose 6-phosphate. ATP + alpha-D-Glucose <=> ADP + alpha-D-Glucose 6-phosphate (R01786, EC 2.7.1.2). Catalysed by glucokinase: ZPR_2494.
Step 2: alpha-D-Glucose 6-phosphate <=> D-Fructose 6-phosphate. Reaction R13199 (ZPR_0194), as in step 9 of reaction sequence 3.
Step 3: D-Fructose 6-phosphate <=> D-Fructose 1,6-bisphosphate. ATP + D-Fructose 6-phosphate <=> ADP + D-Fructose 1,6-bisphosphate (R00756, EC 2.7.1.11). Catalysed by 6-phosphofructokinase 1: ZPR_2751, ZPR_2814, ZPR_3404.
Step 4: D-Fructose 1,6-bisphosphate <=> Glycerone phosphate + D-Glyceraldehyde 3-phosphate (R01068, EC 4.1.2.13). Catalysed by fructose-bisphosphate aldolase, class II: ZPR_0932; fructose-bisphosphate aldolase, class I: ZPR_3401.
Step 5: Glycerone phosphate <=> D-Glyceraldehyde 3-phosphate. D-Glyceraldehyde 3-phosphate <=> Glycerone phosphate (R01015, EC 5.3.1.1). Catalysed by triosephosphate isomerase (TIM): ZPR_0982.
Step 6: D-Glyceraldehyde 3-phosphate <=> 3-Phospho-D-glyceroyl phosphate. D-Glyceraldehyde 3-phosphate + Orthophosphate + NAD+ <=> 3-Phospho-D-glyceroyl phosphate + NADH + H+ (R01061, EC 1.2.1.12, 1.2.1.59). Catalysed by glyceraldehyde 3-phosphate dehydrogenase (phosphorylating): ZPR_2813, ZPR_3598, ZPR_3750; glyceraldehyde-3-phosphate dehydrogenase (NAD(P)+) (phosphorylating): ZPR_3400. Alternatively: D-Glyceraldehyde 3-phosphate + Orthophosphate + NADP+ <=> 3-Phospho-D-glyceroyl phosphate + NADPH + H+ (R01063, EC 1.2.1.59). Catalysed by glyceraldehyde-3-phosphate dehydrogenase (NAD(P)+) (phosphorylating): ZPR_3400.
Step 7: 3-Phospho-D-glyceroyl phosphate <=> 3-Phospho-D-glycerate. ATP + 3-Phospho-D-glycerate <=> ADP + 3-Phospho-D-glyceroyl phosphate (R01512, EC 2.7.2.3). Catalysed by phosphoglycerate kinase: ZPR_0036.
Step 8: 3-Phospho-D-glycerate <=> 2-Phospho-D-glycerate. 2-Phospho-D-glycerate <=> 3-Phospho-D-glycerate (R01518, EC 5.4.2.11, 5.4.2.12). Catalysed by 2,3-bisphosphoglycerate-dependent phosphoglycerate mutase: ZPR_3087; 2,3-bisphosphoglycerate-independent phosphoglycerate mutase: ZPR_0961.
Step 9: 2-Phospho-D-glycerate <=> Phosphoenolpyruvate. 2-Phospho-D-glycerate <=> Phosphoenolpyruvate + H2O (R00658, EC 4.2.1.11). Catalysed by enolase 1/2/3: ZPR_3847.
Step 10: Phosphoenolpyruvate <=> Pyruvate. ATP + Pyruvate <=> ADP + Phosphoenolpyruvate (R00200, EC 2.7.1.40). Catalysed by pyruvate kinase: ZPR_0282.

## Reaction sequence 8
Step 1: 5-Phospho-alpha-D-ribose 1-diphosphate <=> 1-(5-Phospho-D-ribosyl)-ATP. 1-(5-Phospho-D-ribosyl)-ATP + Diphosphate <=> ATP + 5-Phospho-alpha-D-ribose 1-diphosphate (R01071, EC 2.4.2.17). Catalysed by ATP phosphoribosyltransferase: ZPR_2381.
Step 2: 1-(5-Phospho-D-ribosyl)-ATP <=> Phosphoribosyl-AMP. 1-(5-Phospho-D-ribosyl)-ATP + H2O <=> Phosphoribosyl-AMP + Diphosphate (R04035, EC 3.6.1.31). Catalysed by phosphoribosyl-AMP cyclohydrolase / phosphoribosyl-ATP pyrophosphohydrolase: ZPR_2001.
Step 3: Phosphoribosyl-AMP <=> 5-(5-Phospho-D-ribosylaminoformimino)-1-(5-phosphoribosyl)-imidazole-4-carboxamide. Phosphoribosyl-AMP + H2O <=> 5-(5-Phospho-D-ribosylaminoformimino)-1-(5-phosphoribosyl)-imidazole-4-carboxamide (R04037, EC 3.5.4.19). Catalysed by phosphoribosyl-AMP cyclohydrolase / phosphoribosyl-ATP pyrophosphohydrolase: ZPR_2001.
Step 4: 5-(5-Phospho-D-ribosylaminoformimino)-1-(5-phosphoribosyl)-imidazole-4-carboxamide <=> N-(5'-Phospho-D-1'-ribulosylformimino)-5-amino-1-(5''-phospho-D-ribosyl)-4-imidazolecarboxamide (R04640, EC 5.3.1.16). Catalysed by phosphoribosylformimino-5-aminoimidazole carboxamide ribotide isomerase: ZPR_2392.
Step 5: N-(5'-Phospho-D-1'-ribulosylformimino)-5-amino-1-(5''-phospho-D-ribosyl)-4-imidazolecarboxamide <=> D-erythro-1-(Imidazol-4-yl)glycerol 3-phosphate. N-(5'-Phospho-D-1'-ribulosylformimino)-5-amino-1-(5''-phospho-D-ribosyl)-4-imidazolecarboxamide + L-Glutamine <=> D-erythro-1-(Imidazol-4-yl)glycerol 3-phosphate + 1-(5'-Phosphoribosyl)-5-amino-4-imidazolecarboxamide + L-Glutamate (R04558, EC 4.3.2.10). Catalysed by imidazole glycerol-phosphate synthase subunit HisF: ZPR_2000; imidazole glycerol-phosphate synthase subunit HisH: ZPR_2390.
Step 6: D-erythro-1-(Imidazol-4-yl)glycerol 3-phosphate <=> 3-(Imidazol-4-yl)-2-oxopropyl phosphate. D-erythro-1-(Imidazol-4-yl)glycerol 3-phosphate <=> 3-(Imidazol-4-yl)-2-oxopropyl phosphate + H2O (R03457, EC 4.2.1.19). Catalysed by imidazoleglycerol-phosphate dehydratase / histidinol-phosphatase: ZPR_2389.

The pathway described above: Metabolic pathways - Zunongwangia profunda
KEGG pathway zpr01100
Class: Pathway map
